# Metabolic pathways - Streptomyces sp. S6 (part 6 of 6)
KEGG pathway stry01100
Organism: Streptomyces sp. S6 (Prokaryotes > Bacteria > Actinomycetota > Streptomyces)
Projected from a reference pathway through KEGG orthologs, so not all of it need apply to this organism.

[Further reactions]
Biotin <=> Biotinyl-5'-AMP. ATP + Biotin <=> Diphosphate + Biotinyl-5'-AMP (R01074, EC 6.3.4.15). Catalysed by BirA family transcriptional regulator, biotin operon repressor / biotin---[acetyl-CoA-carboxylase] ligase: EQG64_22790.
Biotinyl-5'-AMP <=> Holo-[carboxylase]. Biotinyl-5'-AMP + Apo-[carboxylase] <=> AMP + Holo-[carboxylase] (R05145, EC 6.3.4.15). Catalysed by BirA family transcriptional regulator, biotin operon repressor / biotin---[acetyl-CoA-carboxylase] ligase: EQG64_22790.
Urea <=> HCO3-. Urea + 2 H2O <=> HCO3- + 2 Ammonia (R13420, EC 3.5.1.5). Catalysed by urease subunit alpha: EQG64_02975, ureC (EQG64_31935); urease subunit beta: EQG64_02980, EQG64_31930; urease subunit gamma: EQG64_02985, EQG64_31920.
HCO3- <=> CO2. HCO3- + H+ <=> CO2 + H2O (R10092, EC 4.2.1.1). Catalysed by carbonic anhydrase: EQG64_07235, EQG64_15250, EQG64_31260.
Starch <=> Dextrin. Starch <=> Dextrin + Maltose (R02112, EC 3.2.1.1). Catalysed by maltose alpha-D-glucosyltransferase / alpha-amylase: treS (EQG64_25325).
Maltodextrin <=> Maltose. Maltodextrin + H2O <=> Maltose (R11262, EC 3.2.1.1). Catalysed by maltose alpha-D-glucosyltransferase / alpha-amylase: treS.
Maltose <=> D-Glucose. Maltose + H2O <=> 2 D-Glucose (R00028, EC 3.2.1.20). Catalysed by alpha-glucosidase: EQG64_07870.
Maltose <=> alpha,alpha-Trehalose (R01557, EC 5.4.99.16). Catalysed by maltose alpha-D-glucosyltransferase / alpha-amylase: treS.
Maltose <=> D-Glucose. Amylose + n D-Glucose <=> n Maltose (R05196, EC 2.4.1.25). Catalysed by 4-alpha-glucanotransferase: malQ.
4a-Hydroxytetrahydrobiopterin <=> Dihydrobiopterin. 4a-Hydroxytetrahydrobiopterin <=> Dihydrobiopterin + H2O (R04734, EC 4.2.1.96). Catalysed by 4a-hydroxytetrahydrobiopterin dehydratase: EQG64_20320, EQG64_30515.
Naringenin <=> Naringenin 7-O-beta-D-glucoside. Naringenin 7-O-beta-D-glucoside + H2O <=> Naringenin + beta-D-Glucose (R13081, EC 3.2.1.21). Catalysed by beta-glucosidase: EQG64_26020; beta-glucosidase: EQG64_19545, EQG64_32205.
L-2,4-Diaminobutanoate <=> 1,3-Diaminopropane. L-2,4-Diaminobutanoate <=> 1,3-Diaminopropane + CO2 (R07650, EC 4.1.1.86). Catalysed by L-2,4-diaminobutyrate decarboxylase: EQG64_10900.
Ectoine <=> 5-Hydroxyectoine. Ectoine + 2-Oxoglutarate + Oxygen <=> 5-Hydroxyectoine + Succinate + CO2 (R08050, EC 1.14.11.55). Catalysed by ectoine hydroxylase: thpD (EQG64_06120).
(S)-4-Hydroxymandelonitrile <=> Dhurrin. Dhurrin + H2O <=> (S)-4-Hydroxymandelonitrile + beta-D-Glucose (R10035, EC 3.2.1.21). Catalysed by beta-glucosidase: EQG64_26020; beta-glucosidase: EQG64_19545, EQG64_32205.
Sphinganine <=> Dihydroceramide. Dihydroceramide + H2O <=> Fatty acid + Sphinganine (R06518, EC 3.5.1.23). Catalysed by neutral ceramidase: EQG64_02425.
Phytosphingosine <=> Phytoceramide. Phytoceramide + H2O <=> Fatty acid + Phytosphingosine (R06528, EC 3.5.1.23). Catalysed by neutral ceramidase: EQG64_02425.
N-Acylsphingosine <=> Glucosylceramide. Glucosylceramide + H2O <=> D-Glucose + N-Acylsphingosine (R01498, EC 3.2.1.45). Catalysed by glucosylceramidase: EQG64_00440.
Reduced FMN <=> FMN. Reduced FMN + NADP+ <=> FMN + NADPH + H+ (R05706, EC 1.5.1.38). Catalysed by FMN reductase: EQG64_16650.
Reduced FMN <=> Prenylated FMNH2. Dimethylallyl phosphate + Reduced FMN <=> Prenylated FMNH2 + Orthophosphate (R11225, EC 2.5.1.129). Catalysed by flavin prenyltransferase: EQG64_14180.
S-(Hydroxymethyl)glutathione <=> S-Formylglutathione. S-(Hydroxymethyl)glutathione + NAD+ <=> S-Formylglutathione + NADH + H+ (R06983, EC 1.1.1.284). Catalysed by S-(hydroxymethyl)glutathione dehydrogenase / alcohol dehydrogenase: EQG64_08320.
5-Oxoproline <=> L-Glutamate. ATP + 5-Oxoproline + 2 H2O <=> ADP + Orthophosphate + L-Glutamate (R00251, EC 3.5.2.9). Catalysed by 5-oxoprolinase (ATP-hydrolysing) subunit A: EQG64_19675.
Streptomycin 6-phosphate <=> Streptomycin. Streptomycin 6-phosphate + H2O <=> Streptomycin + Orthophosphate (R02228, EC 3.1.3.39). Catalysed by streptomycin-6-phosphatase: EQG64_29890.
Propanoate <=> Propanoyl-CoA. ATP + Propanoate + CoA <=> AMP + Diphosphate + Propanoyl-CoA (R00925, EC 6.2.1.1). Catalysed by acetyl-CoA synthetase: acs, EQG64_20640, EQG64_29345.
D-Tagatose 6-phosphate <=> D-Tagatose 1,6-bisphosphate. D-Tagatose 6-phosphate + ATP <=> D-Tagatose 1,6-bisphosphate + ADP (R03236, EC 2.7.1.11). Catalysed by ATP-dependent phosphofructokinase / diphosphate-dependent phosphofructokinase: EQG64_25290.
myo-Inositol 4-phosphate <=> myo-Inositol. myo-Inositol 4-phosphate + H2O <=> myo-Inositol + Orthophosphate (R01186, EC 3.1.3.25). Catalysed by myo-inositol-1(or 4)-monophosphatase: EQG64_28760.
Agmatine <=> N-Carbamoylputrescine. Agmatine + H2O <=> N-Carbamoylputrescine + Ammonia (R01416, EC 3.5.3.12). Catalysed by agmatine deiminase: EQG64_25965.
N-Carbamoylputrescine <=> Putrescine. N-Carbamoylputrescine + H2O <=> Putrescine + CO2 + Ammonia (R01152, EC 3.5.1.53). Catalysed by N-carbamoylputrescine amidase: EQG64_16355.
4-Aminobutyraldehyde <=> 4-Aminobutanoate. 4-Aminobutyraldehyde + NADP+ + H2O <=> 4-Aminobutanoate + NADPH + H+ (R01986, EC 1.2.1.3). Catalysed by aldehyde dehydrogenase (NAD+): EQG64_03870, EQG64_08515.
4-Aminobutyraldehyde <=> 4-Aminobutanoate. 4-Aminobutyraldehyde + NAD+ + H2O <=> 4-Aminobutanoate + NADH + H+ (R02549, EC 1.2.1.3). Catalysed by aldehyde dehydrogenase (NAD+): EQG64_03870, EQG64_08515.
Putrescine <=> N-Acetylputrescine. Acetyl-CoA + Putrescine <=> CoA + N-Acetylputrescine (R01154, EC 2.3.1.57). Catalysed by diamine N-acetyltransferase: EQG64_05125, EQG64_13275.
3,4-Dihydroxymandelaldehyde <=> 3,4-Dihydroxyphenylethyleneglycol. 3,4-Dihydroxyphenylethyleneglycol + NAD+ <=> 3,4-Dihydroxymandelaldehyde + NADH + H+ (R04880, EC 1.1.1.1). Catalysed by S-(hydroxymethyl)glutathione dehydrogenase / alcohol dehydrogenase: EQG64_08320.
sn-Glycerol 3-phosphate <=> Glycerol. ATP + Glycerol <=> ADP + sn-Glycerol 3-phosphate (R00847, EC 2.7.1.30). Catalysed by glycerol kinase: glpK (EQG64_04900).
sn-Glycerol 3-phosphate <=> Glycerone phosphate. sn-Glycerol 3-phosphate + FAD <=> Glycerone phosphate + FADH2 (R00848, EC 1.1.5.3). Catalysed by glycerol-3-phosphate dehydrogenase: EQG64_21985.
N-Acetyl-D-glucosamine 6-phosphate <=> D-Glucosamine 6-phosphate. N-Acetyl-D-glucosamine 6-phosphate + H2O <=> D-Glucosamine 6-phosphate + Acetate (R02059, EC 3.5.1.25). Catalysed by N-acetylglucosamine-6-phosphate deacetylase: nagA (EQG64_19415).
N-Acetyl-D-glucosamine 6-phosphate <=> N-Acetylmuramic acid 6-phosphate. (R)-Lactate + N-Acetyl-D-glucosamine 6-phosphate <=> N-Acetylmuramic acid 6-phosphate + H2O (R08555, EC 4.2.1.126). Catalysed by N-acetylmuramic acid 6-phosphate etherase: murQ (EQG64_19635).
Globotriaosylceramide <=> Globoside. H2O + Globoside <=> N-Acetyl-D-galactosamine + Globotriaosylceramide (R05963, EC 3.2.1.52). Catalysed by hexosaminidase: EQG64_11845, EQG64_22315.
GM3 <=> GM2. GM2 + H2O <=> GM3 + N-Acetyl-D-galactosamine (R06004, EC 3.2.1.52). Catalysed by hexosaminidase: EQG64_11845, EQG64_22315.
CDP-diacylglycerol <=> Phosphatidylglycerophosphate. CDP-diacylglycerol + sn-Glycerol 3-phosphate <=> CMP + Phosphatidylglycerophosphate (R01801, EC 2.7.8.5). Catalysed by CDP-diacylglycerol---glycerol-3-phosphate 3-phosphatidyltransferase: pgsA (EQG64_27095).
CDP-diacylglycerol + Phosphatidylglycerol <=> Cardiolipin. Phosphatidylglycerol + CDP-diacylglycerol <=> Cardiolipin + CMP (R02030, EC 2.7.8.41). Catalysed by cardiolipin synthase (CMP-forming): EQG64_03545.
Cardiolipin <=> Phosphatidylglycerol. 2 Phosphatidylglycerol <=> Cardiolipin + Glycerol (R07390, EC 2.7.8.-). Catalysed by cardiolipin synthase A/B: EQG64_14325.
D-Glucose 6-phosphate <=> D-Glucose. ATP + D-Glucose <=> ADP + D-Glucose 6-phosphate (R00299, EC 2.7.1.2). Catalysed by glucokinase: EQG64_19420, EQG64_29695.
D-Glucose 6-phosphate <=> D-Fructose 6-phosphate (R00771, EC 5.3.1.9). Catalysed by glucose-6-phosphate isomerase: EQG64_06380.
D-Glucose 6-phosphate <=> 1D-myo-Inositol 3-phosphate (R07324, EC 5.5.1.4). Catalysed by myo-inositol-1-phosphate synthase: EQG64_17270.
D-Ornithine <=> D-Arginine. D-Arginine + H2O <=> D-Ornithine + Urea (R02458, EC 3.5.3.10). Catalysed by guanidinobutyrase / D-arginase: speB (EQG64_10695).
Lactosylceramide sulfate <=> Gangliotriaosylceramide-II3 sulfate. Gangliotriaosylceramide-II3 sulfate + H2O <=> Lactosylceramide sulfate + N-Acetyl-D-galactosamine (R12963, EC 3.2.1.52). Catalysed by hexosaminidase: EQG64_11845, EQG64_22315.
Cys-Gly <=> Glycine + L-Cysteine. Cys-Gly + H2O <=> L-Cysteine + Glycine (R00899, EC 3.4.11.1). Catalysed by leucyl aminopeptidase: EQG64_07660.
R-S-Cysteinylglycine <=> S-Substituted L-cysteine. R-S-Cysteinylglycine + H2O <=> S-Substituted L-cysteine + Glycine (R04951, EC 3.4.11.1). Catalysed by leucyl aminopeptidase: EQG64_07660.
Glutathione disulfide <=> Glutathione. Hydrogen peroxide + 2 Glutathione <=> Glutathione disulfide + 2 H2O (R00274, EC 1.11.1.9). Catalysed by glutathione peroxidase: EQG64_02905.
L-Fuculose 1-phosphate <=> Glycerone phosphate. L-Fuculose 1-phosphate <=> Glycerone phosphate + (S)-Lactaldehyde (R02262, EC 4.1.2.17). Catalysed by L-fuculose-phosphate aldolase: EQG64_06035.
4-Hydroxy-2-oxoglutarate <=> Glyoxylate. 4-Hydroxy-2-oxoglutarate <=> Pyruvate + Glyoxylate (R00470, EC 4.1.3.42). Catalysed by 2-dehydro-3-deoxyphosphogluconate aldolase / (4S)-4-hydroxy-2-oxoglutarate aldolase: EQG64_08280.
L-Asparagine <=> L-Aspartate. ATP + L-Aspartate + L-Glutamine + H2O <=> AMP + Diphosphate + L-Asparagine + L-Glutamate (R00578, EC 6.3.5.4). Catalysed by asparagine synthase (glutamine-hydrolysing): asnB (EQG64_08815), asnB (EQG64_16180), EQG64_19480.
ITP <=> IMP. ITP + H2O <=> IMP + Diphosphate (R00720, EC 3.6.1.66). Catalysed by XTP/dITP diphosphohydrolase: rdgB.
ITP <=> IDP. ATP + IDP <=> ADP + ITP (R00722, EC 2.7.4.6). Catalysed by nucleoside-diphosphate kinase: EQG64_09915.
Ethanol <=> Acetaldehyde. Ethanol + NADP+ <=> Acetaldehyde + NADPH + H+ (R00746, EC 1.1.1.2). Catalysed by alcohol dehydrogenase (NADP+): EQG64_00470.
Ethanol <=> Acetaldehyde. Ethanol + NAD+ <=> Acetaldehyde + NADH + H+ (R00754, EC 1.1.1.1). Catalysed by S-(hydroxymethyl)glutathione dehydrogenase / alcohol dehydrogenase: EQG64_08320.
Dolichyl phosphate D-mannose <=> GDP-mannose + Dolichyl phosphate. GDP-mannose + Dolichyl phosphate <=> GDP + Dolichyl phosphate D-mannose (R01009, EC 2.4.1.83). Catalysed by dolichol-phosphate mannosyltransferase: EQG64_03725.
D-Ribose <=> D-Ribose 5-phosphate. ATP + D-Ribose <=> ADP + D-Ribose 5-phosphate (R01051, EC 2.7.1.15). Catalysed by ribokinase: rbsK (EQG64_06900).
D-Xylose <=> D-Xylulose (R01432, EC 5.3.1.5). Catalysed by xylose isomerase: xylA.
Cob(I)alamin <=> Cobamide coenzyme. ATP + Cob(I)alamin <=> Triphosphate + Cobamide coenzyme (R01492, EC 2.5.1.17). Catalysed by cob(I)alamin adenosyltransferase: EQG64_25040; cob(I)alamin adenosyltransferase: cobO.
Deoxycytidine <=> dCMP. dCMP + H2O <=> Deoxycytidine + Orthophosphate (R01664, EC 3.1.3.5). Catalysed by 5'-nucleotidase: EQG64_18795; 5'-nucleotidase: EQG64_11170.
Pyridoxal <=> Pyridoxine. Pyridoxine + NADP+ <=> Pyridoxal + NADPH + H+ (R01708, EC 1.1.1.65). Catalysed by pyridoxine 4-dehydrogenase: EQG64_16350.
Pyridoxal <=> Pyridoxamine. Pyridoxamine + H2O + Oxygen <=> Pyridoxal + Ammonia + Hydrogen peroxide (R01710, EC 1.4.3.5). Catalysed by pyridoxamine 5'-phosphate oxidase: pdxH.
Pyridoxal <=> Pyridoxine. Pyridoxine + Oxygen <=> Pyridoxal + Hydrogen peroxide (R01711, EC 1.4.3.5). Catalysed by pyridoxamine 5'-phosphate oxidase: pdxH.
(R)-S-Lactoylglutathione <=> (R)-Lactate. (R)-S-Lactoylglutathione + H2O <=> Glutathione + (R)-Lactate (R01736, EC 3.1.2.6). Catalysed by hydroxyacylglutathione hydrolase: EQG64_04085.
O-Acetyl-L-homoserine <=> L-Homoserine. Acetyl-CoA + L-Homoserine <=> CoA + O-Acetyl-L-homoserine (R01776, EC 2.3.1.31). Catalysed by homoserine O-acetyltransferase/O-succinyltransferase: EQG64_01470.
Imidazole-4-acetaldehyde <=> Imidazole-4-acetate. Imidazole-4-acetaldehyde + NAD+ + H2O <=> Imidazole-4-acetate + NADH + H+ (R04065, EC 1.2.1.3). Catalysed by aldehyde dehydrogenase (NAD+): EQG64_03870, EQG64_08515.
Nicotinamide-beta-riboside <=> Nicotinamide. Nicotinamide-beta-riboside + Orthophosphate <=> Nicotinamide + alpha-D-Ribose 1-phosphate (R02294, EC 2.4.2.1). Catalysed by purine-nucleoside phosphorylase: EQG64_22740.
Nicotinamide-beta-riboside <=> Nicotinamide D-ribonucleotide. Nicotinamide D-ribonucleotide + H2O <=> Nicotinamide-beta-riboside + Orthophosphate (R02323, EC 3.1.3.5). Catalysed by 5'-nucleotidase: EQG64_18795; 5'-nucleotidase: EQG64_11170.
Nicotinamide D-ribonucleotide <=> NAD+. NAD+ + H2O <=> AMP + Nicotinamide D-ribonucleotide (R00103, EC 3.6.1.22). Catalysed by NAD+ diphosphatase: nudC.
Nicotinamide D-ribonucleotide <=> NAD+. ATP + Nicotinamide D-ribonucleotide <=> Diphosphate + NAD+ (R00137, EC 2.7.7.18). Catalysed by nicotinate-nucleotide adenylyltransferase: EQG64_09755.
Nicotinamide D-ribonucleotide <=> Nicotinate D-ribonucleotide. Nicotinamide D-ribonucleotide + H2O <=> Nicotinate D-ribonucleotide + Ammonia (R02322, EC 3.5.1.42). Catalysed by nicotinamide-nucleotide amidase: EQG64_27100.
Deoxycytidine <=> Deoxyuridine. Deoxycytidine + H2O <=> Deoxyuridine + Ammonia (R02485, EC 3.5.4.5). Catalysed by cytidine deaminase: EQG64_22530.
Deoxyuridine <=> dUMP. ATP + Deoxyuridine <=> ADP + dUMP (R02099, EC 2.7.1.21). Catalysed by thymidine kinase: EQG64_27555.
Deoxyuridine <=> dUMP. dUMP + H2O <=> Deoxyuridine + Orthophosphate (R02102, EC 3.1.3.5). Catalysed by 5'-nucleotidase: EQG64_18795; 5'-nucleotidase: EQG64_11170.
Deoxyuridine <=> Uracil. Deoxyuridine + Orthophosphate <=> Uracil + 2-Deoxy-D-ribose 1-phosphate (R02484, EC 2.4.2.4, 2.4.2.1). Catalysed by thymidine phosphorylase: EQG64_22535; purine-nucleoside phosphorylase: EQG64_22740.
beta-D-Fructose 6-phosphate <=> alpha-D-Glucose 6-phosphate. alpha-D-Glucose 6-phosphate <=> beta-D-Fructose 6-phosphate (R02740, EC 5.3.1.9). Catalysed by glucose-6-phosphate isomerase: EQG64_06380.
2-Deoxy-D-ribose 5-phosphate <=> D-Glyceraldehyde 3-phosphate. 2-Deoxy-D-ribose 5-phosphate <=> D-Glyceraldehyde 3-phosphate + Acetaldehyde (R01066, EC 4.1.2.4). Catalysed by deoxyribose-phosphate aldolase: deoC (EQG64_22725).
2-Deoxy-D-ribose 5-phosphate <=> Deoxyribose. 2-Deoxy-D-ribose 5-phosphate + ADP <=> Deoxyribose + ATP (R02750, EC 2.7.1.15). Catalysed by ribokinase: rbsK.
3-Oxoacyl-[acyl-carrier protein] <=> (3R)-3-Hydroxyacyl-[acyl-carrier protein]. (3R)-3-Hydroxyacyl-[acyl-carrier protein] + NADP+ <=> 3-Oxoacyl-[acyl-carrier protein] + NADPH + H+ (R02767, EC 1.1.1.100). Catalysed by 3-oxoacyl-[acyl-carrier protein] reductase: fabG, EQG64_05965, EQG64_15920, EQG64_32610.
(3R)-3-Hydroxyacyl-[acyl-carrier protein] <=> trans-2,3-Dehydroacyl-[acyl-carrier protein]. (3R)-3-Hydroxyacyl-[acyl-carrier protein] <=> trans-2,3-Dehydroacyl-[acyl-carrier protein] + H2O (R10208, EC 4.2.1.59). Catalysed by 3-hydroxyacyl-[acyl-carrier-protein] dehydratase: fabZ.
UDP-N-acetylmuramoyl-L-alanine <=> UDP-N-acetylmuramoyl-L-alanyl-D-glutamate. ATP + UDP-N-acetylmuramoyl-L-alanine + D-Glutamate <=> ADP + Orthophosphate + UDP-N-acetylmuramoyl-L-alanyl-D-glutamate (R02783, EC 6.3.2.9). Catalysed by UDP-N-acetylmuramoylalanine--D-glutamate ligase: EQG64_07200.
UDP-N-acetylmuramoyl-L-alanyl-gamma-D-glutamyl-L-lysine <=> UDPMurNAc(oyl-L-Ala-D-gamma-Glu-L-Lys-D-Ala-D-Ala). ATP + UDP-N-acetylmuramoyl-L-alanyl-gamma-D-glutamyl-L-lysine + D-Alanyl-D-alanine <=> ADP + Orthophosphate + UDPMurNAc(oyl-L-Ala-D-gamma-Glu-L-Lys-D-Ala-D-Ala) (R04573, EC 6.3.2.10). Catalysed by UDP-N-acetylmuramoyl-tripeptide--D-alanyl-D-alanine ligase: murF.
UDPMurNAc(oyl-L-Ala-D-gamma-Glu-L-Lys-D-Ala-D-Ala) <=> MurAc(oyl-L-Ala-D-gamma-Glu-L-Lys-D-Ala-D-Ala)-diphospho-undecaprenol. UDPMurNAc(oyl-L-Ala-D-gamma-Glu-L-Lys-D-Ala-D-Ala) + di-trans,poly-cis-Undecaprenyl phosphate <=> UMP + MurAc(oyl-L-Ala-D-gamma-Glu-L-Lys-D-Ala-D-Ala)-diphospho-undecaprenol (R05629, EC 2.7.8.13). Catalysed by phospho-N-acetylmuramoyl-pentapeptide-transferase: EQG64_07205.
Undecaprenyl-diphospho-N-acetylmuramoyl-(N-acetylglucosamine)-L-alanyl-gamma-D-glutamyl-L-lysyl-D-alanyl-D-alanine <=> Undecaprenyl-diphospho-N-acetylmuramoyl-(N-acetylglucosamine)-L-alanyl-D-isoglutaminyl-L-lysyl-D-alanyl-D-alanine. ATP + Undecaprenyl-diphospho-N-acetylmuramoyl-(N-acetylglucosamine)-L-alanyl-gamma-D-glutamyl-L-lysyl-D-alanyl-D-alanine + Ammonia <=> ADP + Orthophosphate + Undecaprenyl-diphospho-N-acetylmuramoyl-(N-acetylglucosamine)-L-alanyl-D-isoglutaminyl-L-lysyl-D-alanyl-D-alanine (R05030, EC 6.3.5.13). Catalysed by lipid II isoglutaminyl synthase (glutamine-hydrolysing): EQG64_02930.
XTP <=> Xanthosine 5'-phosphate. XTP + H2O <=> Xanthosine 5'-phosphate + Diphosphate (R02720, EC 3.6.1.66). Catalysed by XTP/dITP diphosphohydrolase: rdgB.
Pantetheine <=> Pantetheine 4'-phosphate. ATP + Pantetheine <=> ADP + Pantetheine 4'-phosphate (R02971, EC 2.7.1.33). Catalysed by type I pantothenate kinase: EQG64_21725; type III pantothenate kinase: EQG64_14670.
3-Mercaptolactate <=> Mercaptopyruvate. 3-Mercaptolactate + NAD+ <=> Mercaptopyruvate + NADH + H+ (R03104, EC 1.1.1.27). Catalysed by L-lactate dehydrogenase: EQG64_26770.
UDP-N-acetylmuramoyl-L-alanine <=> UDP-N-acetylmuramate. ATP + UDP-N-acetylmuramate + L-Alanine <=> ADP + Orthophosphate + UDP-N-acetylmuramoyl-L-alanine (R03193, EC 6.3.2.8). Catalysed by UDP-N-acetylmuramate--alanine ligase: EQG64_28690.
4-Trimethylammoniobutanal <=> 4-Trimethylammoniobutanoate. 4-Trimethylammoniobutanal + NAD+ + H2O <=> 4-Trimethylammoniobutanoate + NADH + H+ (R03283, EC 1.2.1.3). Catalysed by aldehyde dehydrogenase (NAD+): EQG64_03870, EQG64_08515.
3-Hydroxyphenylacetate <=> 3,4-Dihydroxyphenylacetate. 3-Hydroxyphenylacetate + Oxygen + NADH + H+ <=> 3,4-Dihydroxyphenylacetate + NAD+ + H2O (R03299, EC 1.14.14.9). Catalysed by 4-hydroxyphenylacetate 3-monooxygenase: EQG64_09000.
2',3'-Cyclic AMP <=> 3'-AMP. 2',3'-Cyclic AMP + H2O <=> 3'-AMP (R03537, EC 3.1.4.16). Catalysed by 2',3'-cyclic-nucleotide 2'-phosphodiesterase / 3'-nucleotidase: EQG64_06690.
3'-AMP <=> Adenosine. 3'-AMP + H2O <=> Adenosine + Orthophosphate (R01562, EC 3.1.3.6). Catalysed by 2',3'-cyclic-nucleotide 2'-phosphodiesterase / 3'-nucleotidase: EQG64_06690.
2',3'-Cyclic UMP <=> 3'-UMP. 2',3'-Cyclic UMP + H2O <=> 3'-UMP (R03538, EC 3.1.4.16). Catalysed by 2',3'-cyclic-nucleotide 2'-phosphodiesterase / 3'-nucleotidase: EQG64_06690.
3'-UMP <=> Uridine. 3'-UMP + H2O <=> Uridine + Orthophosphate (R01877, EC 3.1.3.6). Catalysed by 2',3'-cyclic-nucleotide 2'-phosphodiesterase / 3'-nucleotidase: EQG64_06690.
Carbamate <=> Carbamoyl phosphate. ATP + Carbamate <=> ADP + Carbamoyl phosphate (R01395, EC 6.3.5.5). Catalysed by carbamoyl-phosphate synthase large subunit: carB; carbamoyl-phosphate synthase small subunit: carA.
D-Allose 6-phosphate <=> D-Allulose 6-phosphate (R09030, EC 5.3.1.6). Catalysed by ribose 5-phosphate isomerase B: EQG64_10005.
L-Selenocysteine <=> L-Alanine + Hydrogen selenide. L-Selenocysteine + Reduced acceptor <=> Hydrogen selenide + L-Alanine + Acceptor (R03599, EC 4.4.1.16). Catalysed by cysteine desulfurase / selenocysteine lyase: EQG64_06280.
5,6-Dihydroxyindole <=> Indole-5,6-quinone. 2 5,6-Dihydroxyindole + Oxygen <=> 2 Indole-5,6-quinone + 2 H2O (R04884, EC 1.14.18.1). Catalysed by tyrosinase: EQG64_01365, EQG64_32940.
Phylloquinone <=> Phylloquinol. Phylloquinone + NADH + H+ <=> Phylloquinol + NAD+ (R03816, EC 1.6.5.2). Catalysed by NAD(P)H dehydrogenase (quinone): EQG64_08400, wrbA; NAD(P)H dehydrogenase (quinone): EQG64_09380.
Glutaminyl-tRNA <=> L-Glutamyl-tRNA(Gln). Glutaminyl-tRNA + L-Glutamate + Orthophosphate + ADP <=> L-Glutamyl-tRNA(Gln) + L-Glutamine + ATP + H2O (R03905, EC 6.3.5.7). Catalysed by aspartyl-tRNA(Asn)/glutamyl-tRNA(Gln) amidotransferase subunit A: gatA (EQG64_25820); aspartyl-tRNA(Asn)/glutamyl-tRNA(Gln) amidotransferase subunit C: gatC (EQG64_25815).
2',3'-Cyclic CMP <=> 3'-CMP. 2',3'-Cyclic CMP + H2O <=> 3'-CMP (R03929, EC 3.1.4.16). Catalysed by 2',3'-cyclic-nucleotide 2'-phosphodiesterase / 3'-nucleotidase: EQG64_06690.
3'-CMP <=> Cytidine. 3'-CMP + H2O <=> Cytidine + Orthophosphate (R02370, EC 3.1.3.6). Catalysed by 2',3'-cyclic-nucleotide 2'-phosphodiesterase / 3'-nucleotidase: EQG64_06690.
2-Hydroxyglutarate <=> 2-Hydroxyglutaryl-CoA. Acetyl-CoA + 2-Hydroxyglutarate <=> Acetate + 2-Hydroxyglutaryl-CoA (R04000, EC 2.8.3.12). Catalysed by glutaconate CoA-transferase, subunit A: EQG64_29080; glutaconate CoA-transferase, subunit B: EQG64_29075.
3-Hydroxyisovaleryl-CoA <=> 3-Methylcrotonyl-CoA. 3-Hydroxyisovaleryl-CoA <=> 3-Methylcrotonyl-CoA + H2O (R04137, EC 4.2.1.17). Catalysed by enoyl-CoA hydratase: EQG64_25405, EQG64_29995; 3-hydroxyacyl-CoA dehydrogenase / enoyl-CoA hydratase / 3-hydroxybutyryl-CoA epimerase: EQG64_31215.
Globoside <=> alpha-D-Galactosyl-(1->4)-beta-D-galactosyl-(1->4)-beta-D-glucosyl-(1<->1)-ceramide. alpha-D-Galactosyl-(1->4)-beta-D-galactosyl-(1->4)-beta-D-glucosyl-(1<->1)-ceramide + N-Acetyl-D-galactosamine <=> Globoside + H2O (R04184, EC 3.2.1.52). Catalysed by hexosaminidase: EQG64_11845, EQG64_22315.
(2S,3S)-3-Hydroxy-2-methylbutanoyl-CoA <=> 2-Methylacetoacetyl-CoA. (2S,3S)-3-Hydroxy-2-methylbutanoyl-CoA + NAD+ <=> 2-Methylacetoacetyl-CoA + NADH + H+ (R04203, EC 1.1.1.35). Catalysed by 3-hydroxyacyl-CoA dehydrogenase / enoyl-CoA hydratase / 3-hydroxybutyryl-CoA epimerase: EQG64_31215.
(2S,3S)-3-Hydroxy-2-methylbutanoyl-CoA <=> 2-Methylbut-2-enoyl-CoA. (2S,3S)-3-Hydroxy-2-methylbutanoyl-CoA <=> 2-Methylbut-2-enoyl-CoA + H2O (R04204, EC 4.2.1.17). Catalysed by enoyl-CoA hydratase: EQG64_25405, EQG64_29995; 3-hydroxyacyl-CoA dehydrogenase / enoyl-CoA hydratase / 3-hydroxybutyryl-CoA epimerase: EQG64_31215.
2-Methylbut-2-enoyl-CoA <=> (S)-2-Methylbutanoyl-CoA. (S)-2-Methylbutanoyl-CoA + Acceptor <=> 2-Methylbut-2-enoyl-CoA + Reduced acceptor (R03172, EC 1.3.8.5, 1.3.8.7). Catalysed by acyl-CoA dehydrogenase: EQG64_02435, EQG64_05095; short-chain 2-methylacyl-CoA dehydrogenase: EQG64_10870.
N-Acetyl-D-galactosaminyl-(N-acetylneuraminyl)-D-galactosyl-D-glucosylceramide <=> GM3. N-Acetyl-D-galactosaminyl-(N-acetylneuraminyl)-D-galactosyl-D-glucosylceramide + H2O <=> GM3 + N-Acetyl-D-galactosamine (R04586, EC 3.2.1.52). Catalysed by hexosaminidase: EQG64_11845, EQG64_22315.
Phenylpropanoate <=> cis-3-(Carboxy-ethyl)-3,5-cyclo-hexadiene-1,2-diol. Phenylpropanoate + Oxygen + NADH + H+ <=> cis-3-(Carboxy-ethyl)-3,5-cyclo-hexadiene-1,2-diol + NAD+ (R06782, EC 1.14.12.19). Catalysed by 3-phenylpropionate/trans-cinnamate dioxygenase ferredoxin reductase component: EQG64_07320; 3-phenylpropionate/trans-cinnamate dioxygenase ferredoxin component: EQG64_06290.
5-Hydroxyindoleacetaldehyde <=> 5-Hydroxyindoleacetate. 5-Hydroxyindoleacetaldehyde + NAD+ + H2O <=> 5-Hydroxyindoleacetate + H+ + NADH (R04903, EC 1.2.1.3). Catalysed by aldehyde dehydrogenase (NAD+): EQG64_03870, EQG64_08515.
Se-Methyl-L-selenocysteine <=> Methaneselenol. Se-Methyl-L-selenocysteine + H2O <=> Pyruvate + Ammonia + Methaneselenol (R09366, EC 4.4.1.1). Catalysed by cystathionine gamma-lyase: EQG64_17380.
Selenohomocysteine <=> L-Selenomethionine. Selenohomocysteine + 5-Methyltetrahydropteroyltri-L-glutamate <=> L-Selenomethionine + Tetrahydropteroyltri-L-glutamate (R09365, EC 2.1.1.13). Catalysed by 5-methyltetrahydrofolate--homocysteine methyltransferase: metH.
L-Selenomethionine <=> Methaneselenol. L-Selenomethionine + H2O <=> Methaneselenol + Ammonia + 2-Oxobutanoate (R04770, EC 4.4.1.1). Catalysed by cystathionine gamma-lyase: EQG64_17380.
L-Selenomethionine <=> Selenomethionyl-tRNA(Met). ATP + L-Selenomethionine + tRNA(Met) <=> AMP + Diphosphate + Selenomethionyl-tRNA(Met) (R04773, EC 6.1.1.10). Catalysed by methionyl-tRNA synthetase: EQG64_16715.
GA2 <=> Lactosylceramide. GA2 + H2O <=> Lactosylceramide + N-Acetyl-D-galactosamine (R03492, EC 3.2.1.52). Catalysed by hexosaminidase: EQG64_11845, EQG64_22315.
2',3'-Cyclic GMP <=> Guanosine 3'-phosphate. 2',3'-Cyclic GMP + H2O <=> Guanosine 3'-phosphate (R05135, EC 3.1.4.16). Catalysed by 2',3'-cyclic-nucleotide 2'-phosphodiesterase / 3'-nucleotidase: EQG64_06690.
Guanosine 3'-phosphate <=> Guanosine. Guanosine 3'-phosphate + H2O <=> Guanosine + Orthophosphate (R02148, EC 3.1.3.6). Catalysed by 2',3'-cyclic-nucleotide 2'-phosphodiesterase / 3'-nucleotidase: EQG64_06690.
trans-3-Chloroacrylic acid <=> trans-3-Chloroallyl aldehyde. trans-3-Chloroallyl aldehyde + H2O <=> trans-3-Chloroacrylic acid + 2 H+ (R05237, EC 1.2.1.3). Catalysed by aldehyde dehydrogenase (NAD+): EQG64_03870, EQG64_08515.
trans-3-Chloroallyl aldehyde <=> trans-3-Chloro-2-propene-1-ol. trans-3-Chloro-2-propene-1-ol + NAD+ <=> trans-3-Chloroallyl aldehyde + NADH + H+ (R05233, EC 1.1.1.1). Catalysed by S-(hydroxymethyl)glutathione dehydrogenase / alcohol dehydrogenase: EQG64_08320.
cis-3-Chloroacrylic acid <=> cis-3-Chloroallyl aldehyde. cis-3-Chloroallyl aldehyde + H2O <=> cis-3-Chloroacrylic acid + 2 H+ (R05238, EC 1.2.1.3). Catalysed by aldehyde dehydrogenase (NAD+): EQG64_03870, EQG64_08515.
cis-3-Chloroallyl aldehyde <=> cis-3-Chloro-2-propene-1-ol. cis-3-Chloro-2-propene-1-ol + NAD+ <=> cis-3-Chloroallyl aldehyde + NADH + H+ (R05234, EC 1.1.1.1). Catalysed by S-(hydroxymethyl)glutathione dehydrogenase / alcohol dehydrogenase: EQG64_08320.
Chloroacetic acid <=> Chloroacetaldehyde. Chloroacetaldehyde + NAD+ + H2O <=> Chloroacetic acid + NADH + H+ (R05286, EC 1.2.1.3). Catalysed by aldehyde dehydrogenase (NAD+): EQG64_03870, EQG64_08515.
L-Allothreonine <=> Glycine. L-Allothreonine <=> Glycine + Acetaldehyde (R06171, EC 4.1.2.48). Catalysed by threonine aldolase: EQG64_02125.
(R)-Lipoate <=> Lipoyl-AMP. ATP + (R)-Lipoate <=> Diphosphate + Lipoyl-AMP (R07770, EC 6.3.1.20). Catalysed by lipoate---protein ligase: EQG64_29985.
Linamarin <=> Acetone cyanohydrin. Linamarin + H2O <=> Acetone cyanohydrin + beta-D-Glucose (R10040, EC 3.2.1.21). Catalysed by beta-glucosidase: EQG64_26020; beta-glucosidase: EQG64_19545, EQG64_32205.
(S)-2-Aminobutanoate <=> 2-Oxobutanoate. (S)-2-Aminobutanoate + 2-Oxoglutarate <=> 2-Oxobutanoate + L-Glutamate (R10991, EC 2.6.1.42). Catalysed by branched-chain amino acid aminotransferase: EQG64_04265, EQG64_25960.
(R)-Lipoate <=> Enzyme N6-(lipoyl)lysine. ATP + (R)-Lipoate + [Lipoyl-carrier protein]-L-lysine <=> Protein N6-(lipoyl)lysine + AMP + Diphosphate (R11143, EC 6.3.1.20). Catalysed by lipoate---protein ligase: EQG64_29985.
(R)-Lipoate <=> Lipoylprotein. ATP + (R)-Lipoate + Glycine cleavage system H <=> Lipoylprotein + AMP + Diphosphate (R12433, EC 6.3.1.20). Catalysed by lipoate---protein ligase: EQG64_29985.
Dihydrolipoate <=> Dihydrolipoyl-AMP. ATP + Dihydrolipoate <=> Dihydrolipoyl-AMP + Diphosphate (R12434). Catalysed by lipoate---protein ligase: EQG64_29985.
Bilirubin <=> Biliverdin. Bilirubin + Oxidised coenzyme F420-(gamma-Glu)n <=> Biliverdin + Reduced coenzyme F420-(gamma-Glu)n (R12481, EC 1.3.98.-). Catalysed by F420H(2)-dependent biliverdin reductase: EQG64_15725.
Daidzin <=> Daidzein. Daidzin + H2O <=> Daidzein + beta-D-Glucose (R13051, EC 3.2.1.21). Catalysed by beta-glucosidase: EQG64_26020; beta-glucosidase: EQG64_19545, EQG64_32205.
Acyl-[acyl-carrier protein] + Malonyl-[acyl-carrier protein] <=> 3-Oxoacyl-[acyl-carrier protein] + CO2 + Acyl-carrier protein (R02768, EC 2.3.1.179). Catalysed by 3-oxoacyl-[acyl-carrier-protein] synthase II: fabF.

[Other genes on the map]
EQG64_12990: acyl-CoA desaturase [K00507; EC 1.14.19.1]
atpB (EQG64_24970): F0F1 ATP synthase subunit A [K02108]
EQG64_24980: F0F1 ATP synthase subunit B [K02109]
atpE (EQG64_24975): ATP synthase F0 subunit C [K02110]
EQG64_24990: F0F1 ATP synthase subunit alpha [K02111; EC 7.1.2.2, 7.2.2.1]
atpD (EQG64_25000): F0F1 ATP synthase subunit beta [K02112; EC 7.1.2.2, 7.2.2.1]
EQG64_24985: F0F1 ATP synthase subunit delta [K02113]
EQG64_25005: F0F1 ATP synthase subunit epsilon [K02114]
EQG64_24995: F0F1 ATP synthase subunit gamma [K02115]
ctaD (EQG64_07540): cytochrome c oxidase subunit I [K02274; EC 7.1.1.9]
ctaD (EQG64_33795): cytochrome c oxidase subunit I [K02274; EC 7.1.1.9]
coxB (EQG64_07545): cytochrome c oxidase subunit II [K02275; EC 7.1.1.9]
nagB (EQG64_24370): glucosamine-6-phosphate deaminase [K02564; EC 3.5.99.6]
EQG64_07220: penicillin-binding protein 2 [K03587; EC 3.4.16.4]
EQG64_02870: NAD(P)/FAD-dependent oxidoreductase [K03885; EC 1.6.5.9]
EQG64_12590: NAD(P)/FAD-dependent oxidoreductase [K03885; EC 1.6.5.9]
EQG64_18595: NAD(P)/FAD-dependent oxidoreductase [K03885; EC 1.6.5.9]
EQG64_07510: Rieske 2Fe-2S domain-containing protein [K03890; EC 7.1.1.8]
EQG64_07505: cytochrome bc complex cytochrome b subunit [K03891; EC 7.1.1.8]
EQG64_06165: penicillin-binding protein 2 [K05364]
EQG64_17030: penicillin-binding protein 2 [K05364]
EQG64_24785: penicillin-binding protein 2 [K05364]
mrdA (EQG64_09895): penicillin-binding protein 2 [K05515; EC 3.4.16.4]
EQG64_16220: D-alanyl-D-alanine carboxypeptidase [K07258; EC 3.4.16.4]
EQG64_16800: D-alanyl-D-alanine carboxypeptidase [K07258; EC 3.4.16.4]
EQG64_22250: D-alanyl-D-alanine carboxypeptidase [K07258; EC 3.4.16.4]
EQG64_01330: lysine N(6)-hydroxylase/L-ornithine N(5)-oxygenase family protein [K10531; EC 1.14.13.195, 1.14.13.196]
EQG64_13335: hypothetical protein [K14340; EC 2.4.1.-]
EQG64_20725: DoxX family protein [K16937; EC 1.8.5.2]
EQG64_22045: DoxX family protein [K16937; EC 1.8.5.2]
EQG64_07535: cytochrome c oxidase subunit 4 [K27109; EC 7.1.1.9]

[Modules complete in this genome]
Serine biosynthesis, glycerate-3P => serine (M00020)
C10-C20 isoprenoid biosynthesis, bacteria (M00364)
C10-C20 isoprenoid biosynthesis, archaea (M00365)
Methionine degradation (M00035)
Adenine ribonucleotide biosynthesis, IMP => ADP,ATP (M00049)
Guanine ribonucleotide biosynthesis, IMP => GDP,GTP (M00050)
Pyrimidine ribonucleotide biosynthesis, UMP => UDP/UTP,CDP/CTP (M00052)
Deoxyribonucleotide biosynthesis, ADP/GDP/CDP/UDP => dATP/dGTP/dCTP/dUTP (M00053)
beta-Oxidation, acyl-CoA synthesis (M00086)
Cysteine biosynthesis, homocysteine + serine => cysteine (M00338)
Succinate dehydrogenase, prokaryotes (M00149)
Citrate cycle, first carbon oxidation, oxaloacetate => 2-oxoglutarate (M00010)
Glycolysis, core module involving three-carbon compounds (M00002)
PRPP biosynthesis, ribose-5P => PRPP (M00005)
Glycolysis (Embden-Meyerhof pathway), glucose => pyruvate (M00001)
Pentose phosphate pathway, non-oxidative phase, fructose-6P => ribose-5P (M00007)
Proline biosynthesis, glutamate => proline (M00015)
Assimilatory sulfate reduction, sulfate => H2S (M00176)
UDP-Glc biosynthesis, Glc => UDP-Glc (M00549)
Betaine biosynthesis, choline => betaine (M00555)
F-type ATPase, prokaryotes and chloroplasts (M00157)
beta-Oxidation (M00087)
Arginine biosynthesis, ornithine => arginine (M00844)
Lipoic acid biosynthesis, plants and bacteria, octanoyl-ACP => dihydrolipoyl-E2/H (M00881)
Proline metabolism (M00972)
Pyridoxal phosphate biosynthesis, R5P + glyceraldehyde-3P + glutamine => pyridoxal-P (M00916)
Ornithine-ammonia cycle (M00978)
